16bestgem Phytophthora infestans: tRNA methylation (yeast)
Organism: Phytophthora infestans
14 reactions and 28 genes.

1. S-adenosyl-L-methionine:tRNA (cytosine34-C5)-methyltransferase (RXN-11856)
   S-adenosyl-L-methionine + a cytosine34 in tRNA precursor => S-adenosyl-L-homocysteine + a 5 methylcytosine34 in tRNA precursor + H+  (cytosol)
   Genes: (PITG_03292T0) or (PITG_09635T0 and PITG_09576T0) or (PITG_00448T0) or (PITG_04935T0) or (PITG_17298T0) or (PITG_17253T0) or (PITG_02560T0) or (PITG_07171T0 and PITG_04935T0) or (PITG_00448T0 and PITG_17253T0 and PITG_02560T0 and PITG_17298T0) or (PITG_17253T0 and PITG_17298T0)

2. S-adenosyl-L-methionine:tRNA (cytosine-C5)-methyltransferase (RXN-11857)
   S-adenosyl-L-methionine + a cytosine40 in tRNA precursor => S-adenosyl-L-homocysteine + a 5 methylcytosine40 in tRNA precursor + H+  (cytosol)
   Genes: (PITG_03292T0) or (PITG_09635T0 and PITG_09576T0) or (PITG_00448T0) or (PITG_04935T0) or (PITG_17298T0) or (PITG_17253T0) or (PITG_07171T0 and PITG_04935T0) or (PITG_00448T0 and PITG_17253T0 and PITG_02560T0 and PITG_17298T0)

3. S-adenosyl-L-methionine:tRNA (cytosine-C5)-methyltransferase (RXN-11858)
   S-adenosyl-L-methionine + a cytosine48 in tRNA => S-adenosyl-L-homocysteine + a 5-methylcytosine48 in tRNA + H+  (cytosol)
   Genes: (PITG_03292T0) or (PITG_09635T0 and PITG_09576T0) or (PITG_00448T0) or (PITG_04935T0) or (PITG_17298T0) or (PITG_17253T0) or (PITG_07171T0 and PITG_04935T0) or (PITG_00448T0 and PITG_17253T0 and PITG_02560T0 and PITG_17298T0)

4. S-adenosyl-L-methionine:tRNA (cytosine-C5)-methyltransferase (RXN-11859)
   S-adenosyl-L-methionine + a cytosine49 in tRNA => S-adenosyl-L-homocysteine + a 5-methylcytosine49 in tRNA + H+  (cytosol)
   Genes: (PITG_03292T0) or (PITG_09635T0 and PITG_09576T0) or (PITG_17253T0) or (PITG_04935T0) or (PITG_00448T0) or (PITG_17298T0) or (PITG_07171T0 and PITG_04935T0) or (PITG_00448T0 and PITG_17253T0 and PITG_02560T0 and PITG_17298T0)

5. S-adenosyl-L-methionine:tRNA (cytidine32/guanosine34-2'-O)-methyltransferase (RXN-11868)
   S-adenosyl-L-methionine + a guanosine34 in tRNA => a 2'-O-methylguanosine34 in tRNA + S-adenosyl-L-homocysteine + H+  (cytosol)
   Genes: (PITG_16337T0 and PITG_06848T0) or (PITG_16337T0) or (PITG_06848T0)

6. N(2),N(2)-dimethylguanosine tRNA methyltransferase (RXN-12374)
   S-adenosyl-L-methionine + a guanine10 in tRNA => an N2-methylguanine10 in tRNA + S-adenosyl-L-homocysteine + H+  (cytosol)
   Genes: (PITG_16940T0) or (PITG_12595T0)

7. S-adenosyl-L-methionine:tRNA (guanine26-N2)-dimethyltransferase (RXN-12375)
   S-adenosyl-L-methionine + a guanine26 in tRNA => an N2-methylguanine26 in tRNA + S-adenosyl-L-homocysteine + H+  (cytosol)
   Genes: PITG_10166T0

8. S-adenosyl-L-methionine:tRNA (guanine26-N2)-dimethyltransferase (RXN-12376)
   S-adenosyl-L-methionine + an N2-methylguanine26 in tRNA => an N2dimethylguanine26 in tRNA + H+ + S-adenosyl-L-homocysteine  (cytosol)
   Genes: PITG_10166T0

9. ABH8 (RXN-12461)
   S-adenosyl-L-methionine + a carboxymethyluridine34 in tRNA => a 5-(2-methoxy-2-oxoethyl)uridine34 in tRNA + S-adenosyl-L-homocysteine  (cytosol)
   Genes: (PITG_02035T0) or (PITG_02033T0 and PITG_03063T0) or (PITG_02033T0) or (PITG_03063T0) or (PITG_07881T0)

10. Gcd10p-Gcd14p (RXN-12466)
   S-adenosyl-L-methionine + an adenine58 in tRNA => S-adenosyl-L-homocysteine + an N1-methyladenine58 in tRNA + H+  (cytosol)
   Genes: (PITG_05250T0) or (PITG_15630T0) or (PITG_14914T0) or (PITG_09488T0) or (PITG_15960T0)

11. S-adenosyl-L-methionine:tRNAPro/His/Gly(GCC) (cytidine/adenosine4-2'-O)-methyltransferase (RXN-12477)
   S-adenosyl-L-methionine + a cytidine4 in tRNAPro => S-adenosyl-L-homocysteine + a 2'-O-methylcytidine4 in tRNAPro + H+  (cytosol)
   Genes: (PITG_04858T0) or (PITG_00542T0)

12. S-adenosyl-L-methionine:tRNAPro/His/Gly(GCC) (cytidine/adenosine4-2'-O)-methyltransferase (RXN-12478)
   S-adenosyl-L-methionine + a cytidine4 in tRNAGly => S-adenosyl-L-homocysteine + a 2'-O-methylcytidine4 in tRNAGly (GCC) + H+  (cytosol)
   Genes: (PITG_04858T0) or (PITG_00542T0)

13. S-adenosyl-L-methionine:tRNAPro/His/Gly(GCC) (cytidine/adenosine4-2'-O)-methyltransferase (RXN-12479)
   S-adenosyl-L-methionine + an adenosine4 in tRNAHis => H+ + S-adenosyl-L-homocysteine + a 2'-O-methyladenosine4 in tRNAHis  (cytosol)
   Genes: (PITG_00542T0) or (PITG_04858T0)

14. RXN-14517
   S-adenosyl-L-methionine + guanine37 in tRNAPhe => an N1-methylguanine37 in tRNAPhe + S-adenosyl-L-homocysteine + H+  (cytosol)
   Genes: (PITG_12867T0) or (PITG_05326T0 and PITG_05629T0)

Genes: PITG_03292T0, PITG_09635T0, PITG_09576T0, PITG_00448T0, PITG_04935T0, PITG_17298T0, PITG_17253T0, PITG_02560T0, PITG_07171T0, PITG_16337T0, PITG_06848T0, PITG_16940T0, PITG_12595T0, PITG_10166T0, PITG_02035T0, PITG_02033T0, PITG_03063T0, PITG_07881T0, PITG_05250T0, PITG_15630T0, PITG_14914T0, PITG_09488T0, PITG_15960T0, PITG_04858T0, PITG_00542T0, PITG_12867T0, PITG_05326T0, PITG_05629T0